Exchange/demand reaction in Escherichia coli BCE002 MS12
Subsystem of AGORA2 Escherichia coli BCE002 MS12, a genome-scale metabolic model of Escherichia coli BCE002 MS12, version 2.01. It holds 583 reactions and 112 genes.

reaction | equation | compartment | EC | gene rule | PMID
DM_atp_c_: Demand for ATP, Cytosolic | ATP + Water -> ADP + proton + hydrogenphosphate | cytosol | - | - | -
dreplication: DNA replication | -> DNA replication | cytosol | - | (WP_000072067.1 or ECBCE002MS12_RS03725) and unknown gene and (ECBCE002MS12_RS06825 or WP_000918827.1) and ECBCE002MS12_RS15720 and ECBCE002MS12_RS19765 and ECBCE002MS12_RS21245 and ECBCE002MS12_RS03150 and (WP_001281242.1 or ECBCE002MS12_RS11535) and ECBCE002MS12_RS07025 and (ECBCE002MS12_RS22385 or ECBCE002MS12_RS0123095 or ECBCE002MS12_RS25535 or ECBCE002MS12_RS01970) and unknown gene and ECBCE002MS12_RS19050 and unknown gene and ECBCE002MS12_RS02555 and ECBCE002MS12_RS16725 and unknown gene and ECBCE002MS12_RS03715 and ECBCE002MS12_RS03710 and unknown gene and ECBCE002MS12_RS06990 and ECBCE002MS12_RS10170 and unknown genes | -
pbiosynthesis: Protein biosynthesis | -> Protein biosynthesis | cytosol | - | ECBCE002MS12_RS01440 and unknown gene and ECBCE002MS12_RS13655 and ECBCE002MS12_RS22200 and ECBCE002MS12_RS22280 and ECBCE002MS12_RS17725 and ECBCE002MS12_RS10560 and ECBCE002MS12_RS01160 and ECBCE002MS12_RS09240 and ECBCE002MS12_RS22160 and ECBCE002MS12_RS01435 and ECBCE002MS12_RS05820 and ECBCE002MS12_RS22220 and (ECBCE002MS12_RS20565 or ECBCE002MS12_RS22255) and ECBCE002MS12_RS0123145 and ECBCE002MS12_RS21225 and ECBCE002MS12_RS04425 and ECBCE002MS12_RS22225 and ECBCE002MS12_RS22170 and ECBCE002MS12_RS22230 and ECBCE002MS12_RS04050 and ECBCE002MS12_RS19040 and ECBCE002MS12_RS06240 and ECBCE002MS12_RS02350 and ECBCE002MS12_RS16775 and ECBCE002MS12_RS05615 and ECBCE002MS12_RS22215 and ECBCE002MS12_RS22150 and (ECBCE002MS12_RS22310 or WP_000004432.1) and ECBCE002MS12_RS13640 and ECBCE002MS12_RS22180 and ECBCE002MS12_RS09255 and ECBCE002MS12_RS00715 and ECBCE002MS12_RS21320 and ECBCE002MS12_RS22155 and ECBCE002MS12_RS22235 and ECBCE002MS12_RS22165 and ECBCE002MS12_RS09685 and ECBCE002MS12_RS22265 and ECBCE002MS12_RS06245 and ECBCE002MS12_RS22205 and ECBCE002MS12_RS06050 and ECBCE002MS12_RS03705 and ECBCE002MS12_RS17540 and ECBCE002MS12_RS13645 and ECBCE002MS12_RS22260 and ECBCE002MS12_RS22210 and ECBCE002MS12_RS22175 and (ECBCE002MS12_RS01640 or ECBCE002MS12_RS07845) and ECBCE002MS12_RS22195 and ECBCE002MS12_RS06345 and ECBCE002MS12_RS12320 and ECBCE002MS12_RS22010 and unknown gene and ECBCE002MS12_RS0123160 and ECBCE002MS12_RS02360 and ECBCE002MS12_RS22185 and ECBCE002MS12_RS01445 and ECBCE002MS12_RS04045 and ECBCE002MS12_RS08860 and ECBCE002MS12_RS06830 and ECBCE002MS12_RS13635 and ECBCE002MS12_RS04420 and ECBCE002MS12_RS12365 and ECBCE002MS12_RS06045 and ECBCE002MS12_RS19505 and ECBCE002MS12_RS13650 and (ECBCE002MS12_RS02550 or ECBCE002MS12_RS20560) and unknown gene and ECBCE002MS12_RS22245 and unknown gene and ECBCE002MS12_RS05825 and ECBCE002MS12_RS02355 and ECBCE002MS12_RS22190 and ECBCE002MS12_RS22270 and ECBCE002MS12_RS14040 and ECBCE002MS12_RS22240 | -
rtranscription: RNA transcription | -> RNA transcription | cytosol | - | (ECBCE002MS12_RS03700 or WP_000239730.1) and ECBCE002MS12_RS09430 and unknown gene and ECBCE002MS12_RS06870 and ECBCE002MS12_RS11100 and ECBCE002MS12_RS09250 and (ECBCE002MS12_RS06820 or WP_000437371.1) and ECBCE002MS12_RS22275 and unknown gene and ECBCE002MS12_RS02345 and unknown gene and ECBCE002MS12_RS02340 and (ECBCE002MS12_RS06325 or WP_001031057.1) | -
Boundary reactions, cytosol, leaves the system: 4-Hydroxy-benzyl alcohol; 5-deoxyribose; 5-Methylthio-D-ribose; S-Adenosyl-4-methylthio-2-oxobutanoate; glycolaldehyde; Hydroquinone; Sodium; Biotin; 5-Deoxyadenosine; glycine betaine; KDO(2)-lipid IV(A) with laurate; [ThiS protein].
Boundary reactions, cytosol, both ways: 4,5-dihydroxy-2,3-pentanedione; Produced biomass; 5,6-Dimethylbenzimidazole; Sulfur; Thiocarboxy-[ThiS protein].
Boundary reactions, extracellular space, both ways: 1,5-Diaminopentane; 1-hydroxy S-ibuprofen; 1-hydroxy S-ibuprofen-glucuronide; 1-OH-midazolam-glucuronide; 1-OH-midazolam; 2-Dehydro-3-deoxy-D-gluconate; 2-Demethylmenaquinone 8; 2-hydroxy-atorvastatin-acid / ortho-hydroxy-atorvastatin acid; 2-hydroxy-atorvastatin-acyl-glucuronide; 2-hydroxy-atorvastatin-lactone / ortho-hydroxy-atorvastatin lactone; 2-hydroxy-atorvastatin-lactone-glucuronide; 2-hydroxy-S-ibuprofen; 2-hydroxy S-ibuprofen-glucuronide; 2-Hydroxyphenylacetate; 2-Oxobutanoate; 2-Hydroxycarbamazepine; 2-Hydroxy Carbamazepine Glucuronide; 2-Hydroxymetronidazole; 2-Hydroxymetronidazole Glucuronide; (3,4-dihydroxyphenyl)acetate; L-dopa; 3-hydroxy S-ibuprofen; 3-hydroxy S-ibuprofen-glucuronide; 3-Hydroxyphenylacetate; 3-methoxy-acetaminophen; 3-Hydroxycarbamazepine; 3-Hydroxy Carbamazepine Glucuronide; 3-Hydroxydesloratadine; 3-Hydroxydesloratadine Glucuronide; 3-Hydroxy N-Desethylamiodarone (3-Hydroxy_MDEA) (M8); 3-Hydroxy N-Desethylamiodarone Glucuronide (3-Hydroxy_MDEA_Glc) (M15); 3-Hydroxymorphinan; 3-Hydroxymorphinan O-Glucuronide; 4-Aminobutanoate; 4-Aminobenzoate; 4-Dehydroxytempol; 4-Dehydroxytempol 1-O-Glucuronide; 4-OH-midazolam-glucuronide; (4-hydroxyphenyl)acetaldehyde; 4-Hydroxydiclofenac; 4-Hydroxydiclofenac Glucuronide; 4-Hydroxybenzyl Ketoprofen; 4-Hydroxybenzyl Ketoprofen Glucuronide; 4-Hydroxy Levamisole (M1); 4-Hydroxy Levamisole Glucuronide; 4-Hydroxymethamphetamine; 4-Hydroxymethamphetamine Glucuronide; 4-Hydroxypropanolol; 4-Hydroxypropranolol Glucuronide; 4-Hydroxytriazolam; 4-Hydroxy Triazolam Glucuronide; 4-Hydroxyvoriconazole; 4-Hydroxyvoriconazole Glucuronide; 4-OH-midazolam; 5-Aminosalicylic Acid (Mesalamine); 5-Fluorouracil; 5-Methyltetrahydrofolate; 5-Hydroxy-Sulfapyridine; 5-Hydroxy-Sulfapyridine-O-Glucuronide; 5-hydroxy-fluvastatin; 5-hydroxy-fluvastatin-glucuronide; 6-beta-OH-gliclazide; 6-beta-OH-gliclazide-glucuronide; 6-hydroxy-fluvastatin; 6-hydroxy-fluvastatin-glucuronide; 7-Aminoclonazepam; 7-beta-OH-gliclazide; 7-beta-OH-gliclazide-glucuronide; 7-Dehydrochenodeoxycholate; 3alpha,12alpha-Dihydroxy-7-oxo-5beta-cholanate; 7-hydroxy-Efavirenz; 7-hydroxy-Efavirenz Glucuronide; 8,14-Dihydroxyefavirenz; 8,14-Dihydroxyefavirenz Glucuronide; 8-hydroxy-Efavirenz; 8-hydroxy-Efavirenz Glucuronide; chenodeoxycholate; L-cysteate(1-); N-Hydroxylated Phenacetin; N-Hydroxylated Phenacetin Glucuronide; R-6-Hydroxywarfarin; R-6-Hydroxywarfarin Glucuronate; R-7-Hydroxywarfarin; R-7-Hydroxy Warfarin Glucuronate; R-8-Hydroxywarfarin; R-8-Hydroxywarfarin Glucuronate; S-4-Hydroxywarfarin; S-4-Hydroxywarfarin Glucuronate; S-6-Hydroxywarfarin; S-6-Hydroxywarfarin Glucuronate; Acetate; N-Acetyl-5-Aminosalicylic Acid; Acetyl 4-Aminobenzoylglycine; Acetyl 4-Aminobenzoylglycine Glucuronide; Acetaldehyde; N-acetyl-D-glucosamine; N-Acetylisoniazid; acetaminophen/ paracetamol; Acetaminophen Glucuronide; Acetaminophen glucuronide; Adenosine; Adenosylcobalamin; 2-Oxoglutarate; D-alanine; L-alanine; L-alanyl-L-aspartate; L-alanyl-L-glutamine; L-alanyl-L-glutamate; L-alanylglycine; L-alanyl-L-histidine; L-alanyl-L-leucine; L-alanyl-L-threonine; Allantoin; 4-Hydroxyalprazolam; 4-Hydroxyalprazolam Glucuronide; Alpha-Hydroxyalprazolam; Alpha-Hydroxyalprazolam Glucuronide; Desmethylalfentanil (AM14); Desmethylalfentanil Glucuronide (AM14 Glucuronide); AM1c (cyclosporine); AM1c-glucuronide (cyclosporine); N-(4-Hydroxyphenyl)Propanamide (AM5); N-(4-Hydroxyphenyl)Propanamide Glucuronide (AM5 Glucuronide); Desmethylnoralfentanil (AM6); Desmethylnoralfentanil Glucuronide (AM6 Glucuronide); Amiodarone; Carboxylamiodarone (M12); Carboxylamiodarone Glucuronide (M19); Amiodarone Glucuronide (M16); 4-Aminobenzoylglycine; 4-Aminobenzoylglycine Glucuronide; Oxidation Product Of M3 M6; Amantadine M6 Glucuronide; 7-Amino Nitrozepam; L-arabinose; Arbutin; L-arginine; L-asparagine; arsenite; arsenate; L-aspartate; atorvastatin-acid; atorvastatin-acyl-glucuronide / G2; atorvastatin-ether-glucuronide -G1; atorvastatin-lactone; atorvastatin-lactone-ether-glucuronide / G3; (Bis-(P-Hydroxyphenyl)-Pyridyl-2-Methane; Bis-(P-Hydroxy-Phenyl)-Pyridyl-2-Methane Glucuronide; BILR 355; BILR M10.
Boundary reactions, extracellular space, both ways: BILR M12; BILR M14; BILR M15; BILR M16; BILR M7; Bosentan; Bosentan Glucuronide; Biotin; butanesulfonate; benzoate; Benzoic Acid Glucuronide; Benzamide; calcium(2+); S-carboxy ibuprofen; S-carboxy ibuprofen glucuronide; Cob(I)alamin; Cob(II)alamin; Carbamazepine; Carbamazepine Glucuronide; Cadmium; CD6168; CD6168 Glucuronide; cellobiose; L-cysteinylglycine; Chloramphenicol; Chloramphenicol 3-Glucuronide; Choline; Cholate; Citrate; Chloride; Celecoxib; Carboxycelecoxib; Carboxycelecoxib Glucuronide; Celecoxib Glucuronide; Clopidogrel Carboxylic Acid; Clopidogrel Acyl-Beta-D-Glucuronide; Carbon dioxide; Co2+; L-Carnitine; cerivastatin-M1; cerivastatin-M23; crotonobetaine; Cu2+; cerivastatin-M1-glucuronide; cerivastatin-M23-glucuronide; Cyanate; Cytidine; Clonazepam; Deaminated Amiodarone (M5); Deaminated Amiodarone Glucuronide (M14); 2-deoxyadenosine; Diclofenac; Diclofenac Acyl Glucuronide; deoxycholic acid; Deoxycytidine; Di-N-Desethylamiodarone (DDEA); Di-N-Desethylamiodarone Glucuronide Conjugate (DDEA_Glc); Desmethylastemizole; Desmethylastemozole Glucuronide; Gemcitabine; 2,2-Difluorodeoxyuridine; glycochenodeoxycholate; Deoxyguanosine; 5,6-Dihydro-5-fluorouracil; 2,3-dihydroxicinnamic acid; 3-(2,3-Dihydroxyphenyl)propanoate; Digoxin; Digoxin 16-Glucuronide; Deoxyinosine; Deleobuvir; Deleobuvir Glucuronide; Dimethylamine; Dimethyl sulfide; Dimethyl sulfoxide; 5-O-Desmethyl Donepezil; 6-O-Desmethyldonepezil; Donepezil Metabolite M11; Donepezil Metabolite M12; Donepezil Metabolite M13; Donepezil Metabolite M14; Donepezil Metabolite M9; Etravarine Dihydroxylated (M4, M5, M6); Etravarine Dihydroxylated Glucuronide; Dihydroxyvoriconazole; Dihydroxyvoriconazole Glucuronide; Dopamine; 2-deoxy-D-ribose; Deoxyuridine; Dextrorphan; Dextrorphan O-Glucuronide; Efavirenz; Efavirenz Glucuronide; Eltrombopag; Eltrombopag Glucuronide (M2); Eltrombopag M3 (Glucuronide Conjugate); Eltrombopag M4 (Glucuronide Conjugate); Estradiol c; 17beta-estradiol 3-glucosiduronic acid; Estriol c; 16-Glucuronide-estriol; Estrone cytosol; estrone 3-glucosiduronic acid; Ethanolamine; ethanesulfonate; Ethanol; Ezetimibe; Ezetimibe Glucuronide; formaldehyde; 5-Fluorocytosine; Fe2+; Fe3+; Ferrichrome; Folate; Formate; D-Fructose; D-Fructuronate; L-Fucose 1-phosphate; Fumarate; fluvastatin; fluvstatin-glucuronide; des-isopropyl-dihydro-fluvastatin-tetranor; des-isopropyl-dihydro-fluvastatin-tetranor-glucuronide; D-Glucose 6-phosphate; D-Galactose; D-Galactarate; D-Galactonate; galactitol; D-Galacturonate; D-Glucosamine; gamma-butyrobetaine; glycocholate; glucuronide-conjugate of 3-methoxy-acetaminophen; D-glucose; D-gluconate; D-glucarate(2-); D-glucuronate; L-glutamine; Galantamine; Galantamine Glucuronide; L-glutamate; Glycine; Glycyl-L-asparagine; Glycyl-L-aspartate; glycine betaine; Glycerol; Glycerol 3-phosphate; glycolate; Gly-Cys; Glycyl-L-glutamine; Glycyl-L-glutamate.
Boundary reactions, extracellular space, both ways: Glycylleucine; Glycyl-L-methionine; Glycylphenylalanine; Glycylproline; Glycyl-L-tyrosine; Gemfibrozil; Gemfibrozil 1-O-Beta-Glucuronide; Gemfibrozil M1 (4-Ring Hydroxylated Metabolite); Gemfibrozil M2 (Benzyl Alcohol Metabolite); Gemfibrozil M3 (Benzoic Acid Metabolite); M3 Glucuronide; M2 Glucuronide; M1 Glucuronide; Guanosine; glucuronide-thiomethyl-acetaminophen conjugate; proton; Hydrogen; Water; Hexadecanoate (n-C16:0); hexanesulfonate; Hg2+; L-histidine; Hesperetin; Hesperetin 3,7-Diglucuronide; Hesperetin 3-O-Glucuronide (Aglycone Of Hesperidin); Hesperetin 3-O-Sulfate; Hesperetin 3-O-Glucuronide 7-Sulfate; Hesperetin 7-O-Glucuronide (Aglycone Of Hesperidin); Hesperetin 7-O-Sulfate; Hesperetin 7-O-Glucuronide 3-Sulfate; Hypoxanthine; ibuprofen-S; ibuprofen acyl glucuronide; L-Idonate; L-isoleucine; Indomethacin; Indomethacin Glucuronide; indole-3-acetate; Indole; Inosine; Indinavir; Indanyl Glucuronide M1; Isethionic acid; Isoniazid; Isosorbide 5-Mononitrate; Isosorbide 5-Mononitrate 2-Beta-D-Glucuronide; potassium; Ketoprofen (2-(3-Benzoylphenyl)Propionic Acid); Ketoprofen Glucuronide; D-lactate; L-lactate; Lactulose; Lactose; L-leucine; Losartan-E3174/ losartan-M6; Losartan; Losartan-N1-glucuronide; Losartan-M4 (glucuronide derivative); Losartan-N2-glucuronide / Losartan-M7; L-lysine; L-malate; Maltose; Maltohexaose; maltotriose; D-Mannose; D-Mannose 6-phosphate; mannotriose (beta-1,4); Midazolam; Midazolam Glucuronide; Midazolam-Glucuronide; Melibiose; methanol; D-Methionine; L-methionine; L-methionyl-L-alanine; L-methionine-R-sulfoxide; L-Methionine Sulfoxide; magnesium; Misonidazole; Misonidazole Glucuronide; Mn2+; D-Mannitol; 3-(n-Morpholino)Propanesulfonic Acid; Menaquinone 7; Menaquinone 8; Morphine; Morphine 3-Glucuronide; Morphine 6-Glucuronide; methanesulfonate; Metronidazole; Metronidazole Beta-D-Glucuronide; Sodium; Nicotinate; Nicotinamide; Nitrosochloramphenicol; Ammonium; NMN; Nitrite; Nitrate; Nisoldipine (M5); Nisoldipine (M5) Glucuronide; Norverapamil; Norverapamil Glucuronide; Nitrazepam, Benzalin, Neozepam; O2; octadecanoate (n-C18:0); O-Desmethylepigalantamine; O-Desmethylepigalantamine Glucuronide; O-Desmethylgalantamine; O-Desmethylgalantamine Glucuronide; Etravarine Monohydroxylated (M1, M2, M3); Etravarine Monohydroxylated Glucuronide (M7); P-Hydroxyphenobarbital; Phenobarbital O-Glucuronide; Ornithine; oxalate(2-); phenylacetate; Lead; p-Cresol; L-phenylalanine; Protoheme; p-hydroxyphenylpropionic acid; 3-(3-Hydroxyphenyl)Propionate Glucuronide; Phenacetin Glucuronide; hydrogenphosphate; Pimelate; (R)-Pantothenate; Propionate; Diphosphate; Phenylpropanoate; L-proline; Probenecid; Probenecid Acyl Beta-D-Glucuronide; Prontosil; Prontosil Glucuronide; Propranolol; Propranolol Glucuronide; Paroxetine Mi; Paroxetine Mii; Paroxetine Mii Glucuronide; Paroxetine Mi Glucuronide; Putrescine; pitavastatin; pitavastatin-glucuronide; pravastatin; pravastatin glucuronide; Pyridoxamine; Pyridoxal; Pyridoxine; R406.
Boundary reactions, extracellular space, both ways: Lactam N-Glucuronide Of R406; R529; Glucuronide R529; R788 (Fostamatinib); Regorafenib; regorafenib-N-ß-glucuronide; Repaglinide; Repaglinide Acyl-Beta-D-Glucuronide; D-ribose; Riboflavin; L-Rhamnose; SKF 104557 (N-Despropyl Ropinirole); SKF 104557 Carbamyl Glucuronide; SKF 96990; SKF 96990 Glucuronide; Hydroxy Ropinirole; SKF 89124 Glucuronide; rosuvastatin; rosuvastatin-glucuronide; Salicin; Sb-611855 (Intermediate Of M3); Sb_Y (Intermediate Of M4); D-glucitol; SCH 488128; SCH 57871; SCH 57871 Glucuronide; selenate; selenite; D-serine; L-serine; Nw 1689 (N-Dealkylated Safinamide); Nw 1689 Acyl Glucuronide; Sulfathiazole; Sulfathiazole Glucuronide; Siroheme; simvastatin-acyl-glucuronide; 2-Sulfamoylacetylphenol; 2-Sulfamoylacetylphenol Glucuronide; simvastatin dihydroxy acid form; SN-38; SN38 glucuronide; sulfate; Spermidine; Sulfinpyrazone; Sulfinpyrazone Glucuronide; Sulfinpyrazone Sulfone; Sulfinpyrazone Sulfone Glucuronide; Sitagliptin; Sitagliptin M3 (Ether Glucuronide Conjugate Of A Hydroxylated Derivative); Sitagliptin M4 (N-Carbomyl Glucuronide Conjugate); Stachyose; Succinate; Sucrose; sulfoacetate; D-Tagaturonate; N-(2-Methyl-3-Chlorophenyl)-Anthranilic Acid; Taurine; taurocholate; taurochenodeoxycholate; Taurodeoxycholic acid; Troglitazone; Troglitazone Glucuronide; 5,6,7,8-Tetrahydrofolate; Thiamin; L-threonine; thiomethyl-sulphoxide-conjugate-acetaminophen; Thymidine; Tolfenamic Acid; Tolfenamic Acid 1A; Tolfenamic Acid 1B; Tolfenamic Acid 1X; Tolfenamic Acid 2; Tolfenamic Acid 2A; Tolfenamic Acid 3; Tolfenamic Acid 4; N-(2-Hydroxymethyl-3-Chlorophenyl)-Anthranilic Acid; N-(2-Hydroxymethyl-3-Chloro-4-Hydroxyphenyl)-Anthranilic Acid; N-(2-Formyl-3-Chlorophenyl) Anthranilic Acid; N-(2-Methyl-3- Chloro-4-Hydroxyphenyl)-Anthranilic Acid; Tolfenamic Acid M4A; N-(2-Methyl-3-Chloro-5-Hydroxyphenyl)-Anthranilic Acid; Tolfenamic Acid M5A; Tolfenamic Acid M5B; N-(2-Carboxy-3-Chlorophenyl)-Anthranilic Acid; N-(2-Methyl-3-Chloro-4-Metoxyphenyl)-Anthranilic Acid; Telmisartan; Telmisartan Glucuronide; trimethylamine; thiomethyl-conjugate-acetaminophen; Trimethylamine N-oxide; Tolcapone; Tolcapone N-Acetyl Amino Metabolite; Tolcapone N-Acetyl Amino Glucuronide; Tolcapone Amine Derivative; Tolcapone Amine Glucuronide; Tolcapone 3-Beta-D-Glucuronide; Tempol 1-O-Glucuronide And 4-O-Glucoside; Tempol 4-O-Glucoside; Tempol 4-O-Glucuronide; Tempol Hydroxylamine; Trehalose; L-tryptophan; thiomethyl-sulphoxide-acetaminophen-glucuronide; thiosulfate(2-); tetradecanoate (n-C14:0); L-tyrosine; uracil; Uridine; L-valine; Xanthine; aldehydo-D-xylose; Zinc.